A KEGG organism pathway
Organism: Sulfolobus acidocaldarius DSM 639 (Prokaryotes > Archaea > Thermoproteota > Sulfolobus)
The steps and any description are KEGG's general ones. This genome's genes are matched to them by orthology.

Reactions:
  3-Ketoglutaryl-[acp] methyl ester => 3-Hydroxyglutaryl-[acp] methyl ester. 3-Ketoglutaryl-[acp] methyl ester + NADPH + H+ <=> 3-Hydroxyglutaryl-[acp] methyl ester + NADP+ (R10116, EC 1.1.1.100). Catalysed by 3-oxoacyl-[acyl-carrier protein] reductase: Saci_0158, Saci_0238, gdh (Saci_1104), Saci_1308, Saci_1965.
  3-Ketopimeloyl-[acp] methyl ester => 3-Hydroxypimeloyl-[acp] methyl ester. 3-Ketopimeloyl-[acp] methyl ester + NADPH + H+ <=> 3-Hydroxypimeloyl-[acp] methyl ester + NADP+ (R10120, EC 1.1.1.100). Catalysed by 3-oxoacyl-[acyl-carrier protein] reductase: Saci_0158, Saci_0238, gdh, Saci_1308, Saci_1965.
  Biotin => Biotinyl-5'-AMP. ATP + Biotin <=> Diphosphate + Biotinyl-5'-AMP (R01074, EC 6.3.4.15). Catalysed by BirA family transcriptional regulator, biotin operon repressor / biotin---[acetyl-CoA-carboxylase] ligase: birA (Saci_1641).
  Biotinyl-5'-AMP => Holo-[carboxylase]. Biotinyl-5'-AMP + Apo-[carboxylase] <=> AMP + Holo-[carboxylase] (R05145, EC 6.3.4.15). Catalysed by BirA family transcriptional regulator, biotin operon repressor / biotin---[acetyl-CoA-carboxylase] ligase: birA.

Name of this pathway: Biotin metabolism - Sulfolobus acidocaldarius DSM 639
KEGG pathway sai00780
Class: Metabolism > Metabolism of cofactors and vitamins
